L-lysine biosynthesis IV in Ectocarpus
Subsystem of 16bestgem Ectocarpus sp7, a genome-scale metabolic model of Ectocarpus. It holds 3 reactions and 6 genes.

- L-2-aminoadipate + 2-oxoglutarate <=> L-glutamate + 2-oxoadipate in the cytosol. L-2-Aminoadipate:2-oxoglutarate aminotransferase, encoded by Ec_01_007480_1.
- H+ + L-glutamate + (S)-2-amino-6-oxohexanoate + NADPH => L-saccharopine + NADP+ + H2O in the cytosol. N6-(L-1,3-Dicarboxypropyl)-L-lysine:NADP+ oxidoreductase, encoded by Ec_17_001590_1 and Ec_17_001590_2.
- cis-homoaconitate + H2O => (1R,2S)-homoisocitrate in the cytosol. Homoisocitrate hydro-lyase, encoded by (Ec_13_001950_1 and Ec_sdr_f_000030_1) or (Ec_16_001000_1).